# Cardiolipin Biosynthesis CL(11:0/18:0/i-20:0/i-24:0) (SMP0259631)

Organism: Mus musculus
Category: Metabolite Pathway / Metabolic

## Reactions among these elements
1. Dihydroxyacetone phosphate + NADH => Glycerol 3-phosphate + NAD; catalysed by Glycerol-3-phosphate dehydrogenase [NAD(+)], cytoplasmic (Gpd1)

## Proteins
Glycerol-3-phosphate dehydrogenase [NAD(+)], cytoplasmic (Gpd1, P13707); Glycerol-3-phosphate dehydrogenase [NAD(+)], cytoplasmic (Gpd1, Q5DTS5); 1-Acyl-sn-glycerol-3-phosphate acyltransferase epsilon (Agpat5, Q9D1E8); 1-acyl-sn-glycerol-3-phosphate acyltransferase epsilon (Agpat5, Q8CGN6); Phosphatidate cytidylyltransferase 2 (Cds2, Q99L43); Phosphatidate cytidylyltransferase 2 (Cds2, Q6NSU1); CDP-diacylglycerol--glycerol-3-phosphate 3-phosphatidyltransferase, mitochondrial (Pgs1, Q8BHF7); CDP-diacylglycerol--glycerol-3-phosphate 3-phosphatidyltransferase, mitochondrial (Pgs1, Q8R4R7); Phosphatidylglycerophosphatase and protein-tyrosine phosphatase 1 (Ptpmt1, Q66GT5); Phosphatidylglycerophosphatase and protein-tyrosine phosphatase 1 (Ptpmt1, Q9D622); Glycerol-3-phosphate acyltransferase; Cardiolipin synthase

## Genes in the diagram
Gpam, Crls1

## Metabolites
CDP-DG(i-20:0/i-24:0); Coenzyme A; Cytidine monophosphate; Cytidine triphosphate; Dihydroxyacetone phosphate; Glycerol 3-phosphate; Hydrogen Ion; NAD; NADH; PG(16:0/16:0); Phosphate; Pyrophosphate; Stearoyl-CoA; Undecanoyl-CoA; Water

## Summary
Cardiolipin (CL) is an important component of the inner mitochondrial membrane where it constitutes about 20% of the total lipid composition. It is essential for the optimal function of numerous enzymes that are involved in mitochondrial energy metabolism (Wikipedia). Cardiolipin biosynthesis occurs mainly in the mitochondria, but there also exists an alternative synthesis route for CDP-diacylglycerol that takes place in the endoplasmic reticulum. This second route may supplement this pathway. All membrane-localized enzymes are coloured dark green in the image. First, dihydroxyacetone phosphate (or glycerone phosphate) from glycolysis is used by the cytosolic enzyme glycerol-3-phosphate dehydrogenase [NAD(+)] to synthesize sn-glycerol 3-phosphate. Second, the mitochondrial outer membrane enzyme glycerol-3-phosphate acyltransferase esterifies an acyl-group to the sn-1 position of sn-glycerol 3-phosphate to form 1-acyl-sn-glycerol 3-phosphate (lysophosphatidic acid or LPA). Third, the enzyme 1-acyl-sn-glycerol-3-phosphate acyltransferase converts LPA into phosphatidic acid (PA or 1,2-diacyl-sn-glycerol 3-phosphate) by esterifying an acyl-group to the sn-2 position of the glycerol backbone. PA is then transferred to the inner mitochondrial membrane to continue cardiolipin synthesis. Fourth, magnesium-dependent phosphatidate cytidylyltransferase catalyzes the conversion of PA into CDP-diacylglycerol. Fifth, CDP-diacylglycerol--glycerol-3-phosphate 3-phosphatidyltransferase synthesizes phosphatidylglycerophosphate (PGP). Sixth, phosphatidylglycerophosphatase and protein-tyrosine phosphatase dephosphorylates PGP to form phosphatidylglycerol (PG). Last, cardiolipin synthase catalyzes the synthesis of cardiolipin by transferring a phosphatidyl group from a second CDP-diacylglycerol to PG. It requires a divalent metal cation cofactor.

## References
PMID 3027100, PMID 3755721, PMID 3015943, PMID 1721057, PMID 16682971, PMID 16141072